Ascorbate and aldarate metabolism - Bacillus sp. Man122
KEGG pathway bacm00053
Organism: Bacillus sp. Man122 (Prokaryotes > Bacteria > Bacilli > Bacillus)
Derived from the reference map by orthology, which does not show that the pathway is active here.
Only part of this genome's gene assignments is listed here.
Class: Metabolism > Carbohydrate metabolism

## Reactions
- L-Ribulose 5-phosphate <=> D-Xylulose 5-phosphate (R05850, EC 5.1.3.4). Catalysed by L-ribulose-5-phosphate 4-epimerase: araD (MAK48_14745).
- 5-Dehydro-4-deoxy-D-glucarate <=> 2,5-Dioxopentanoate. 5-Dehydro-4-deoxy-D-glucarate <=> 2,5-Dioxopentanoate + H2O + CO2 (R02279, EC 4.2.1.41). Catalysed by 5-dehydro-4-deoxyglucarate dehydratase: kdgD (MAK48_01470).
- D-Galactarate <=> 5-Dehydro-4-deoxy-D-glucarate. D-Galactarate <=> 5-Dehydro-4-deoxy-D-glucarate + H2O (R05608, EC 4.2.1.42). Catalysed by galactarate dehydratase: garD (MAK48_01495).
